One subsystem of iZM4_478 (AaroncrowAries/eciZM547), a genome-scale metabolic model of Zymomonas mobilis subsp. mobilis ZM4 = ATCC 31821: 11 reactions and 14 genes.
The model file names no subsystems; reactions are grouped by the subsystem or pathway that their identifiers have in BiGG, VMH, KEGG or MetaCyc, so a group may be only a fragment of its pathway.

1. enolase, EC 4.2.1.11
   D-Glycerate 2-phosphate <-> H2O + Phosphoenolpyruvate  (cytoplasm)
   Genes: ZMO1608

2. pyruvate kinase, EC 2.7.1.40
   ADP + H+ + Phosphoenolpyruvate -> ATP + Pyruvate  (cytoplasm)
   Genes: ZMO0152

3. pyruvate dehydrogenase, EC 1.2.4.1
   Coenzyme A + Nicotinamide adenine dinucleotide + Pyruvate -> Acetyl-CoA + CO2 + Nicotinamide adenine dinucleotide - reduced  (cytoplasm)
   Genes: ZMO1605 and ZMO1606 and ZMO0510 and ZMO0512

4. fructose-bisphosphate aldolase, EC 4.1.2.13
   D-Fructose 1,6-bisphosphate <-> Dihydroxyacetone phosphate + Glyceraldehyde 3-phosphate  (cytoplasm)
   Genes: ZMO0179

5. triose-phosphate isomerase, EC 5.3.1.1
   Dihydroxyacetone phosphate <-> Glyceraldehyde 3-phosphate  (cytoplasm)
   Genes: ZMO0465

6. glyceraldehyde-3-phosphate dehydrogenase, EC 1.2.1.12
   Glyceraldehyde 3-phosphate + Nicotinamide adenine dinucleotide + Phosphate <-> 3-Phospho-D-glyceroyl phosphate + H+ + Nicotinamide adenine dinucleotide - reduced  (cytoplasm)
   Genes: ZMO0177

7. phosphoglycerate kinase, EC 2.7.2.3
   3-Phospho-D-glycerate + ATP <-> 3-Phospho-D-glyceroyl phosphate + ADP  (cytoplasm)
   Genes: ZMO0178

8. fructose-bisphosphatase, EC 3.1.3.11
   D-Fructose 1,6-bisphosphate + H2O -> D-Fructose 6-phosphate + Phosphate  (cytoplasm)
   Genes: ZMO0482

9. glucose-6-phosphate isomerase, EC 5.3.1.9
   D-Glucose 6-phosphate <-> D-Fructose 6-phosphate  (cytoplasm)
   Genes: ZMO1212

10. hexokinase (D-glucose:ATP), EC 2.7.1.1
   ATP + D-Glucose -> ADP + D-Glucose 6-phosphate + H+  (cytoplasm)
   Genes: ZMO0369

11. phosphoglycerate mutase, EC 5.4.2.1
   D-Glycerate 2-phosphate <-> 3-Phospho-D-glycerate  (cytoplasm)
   Genes: ZMO1240

Genes: ZMO1608, ZMO0179, ZMO0482, ZMO0177, ZMO0369, ZMO1605, ZMO1606, ZMO0510, ZMO0512, ZMO1212, ZMO0178, ZMO1240, ZMO0152, ZMO0465

Subsystem: Glycolysis / Gluconeogenesis